Pyrimidine metabolism in Porphyromonas gingivalis A7A1-28
Subsystem of 1403338.3 (emmamglass/PATHGENN), a genome-scale metabolic model of Porphyromonas gingivalis A7A1-28. It holds 58 reactions and 41 genes.
The model file names no subsystems; reactions are grouped by the subsystem or pathway that their identifiers have in BiGG, VMH, KEGG or MetaCyc, so a group may be only a fragment of its pathway.
The model names genes by KEGG entries, such as cpor:BED41_04860. These are probably homologs, not this organism's own genes.

- NAD + Hydrouracil ⇌ NADH + H+ + Uracil in the cytosol. 5,6-Dihydrouracil:NAD+ oxidoreductase (EC 1.3.1.1), encoded by cpor:BED41_04860.
- Uracil + PRPP → PPi + H+ + UMP in the cytosol. UMP diphosphorylase (EC 2.4.2.9), encoded by pgi:PG_0752.
- ITP + Uridine ⇌ IDP + H+ + UMP in the cytosol. ITP:uridine 5'-phosphotransferase (EC 2.7.1.48), encoded by pgn:PGN_1722 or pgt:PGTDC60_0557.
- ITP + Cytidine ⇌ CMP + H+ + IDP in the cytosol. ITP:cytidine 5'-phosphotransferase (EC 2.7.1.48), encoded by pgn:PGN_1722 or pgt:PGTDC60_0557.
- Uridine + dUTP ⇌ dUDP + H+ + UMP in the cytosol. dUTP:uridine 5'-phosphotransferase (EC 2.7.1.48), encoded by pgn:PGN_1722 or pgt:PGTDC60_0557.
- dGTP + Uridine ⇌ dGDP + H+ + UMP in the cytosol. dGTP:uridine 5'-phosphotransferase (EC 2.7.1.48), encoded by pgn:PGN_1722 or pgt:PGTDC60_0557.
- GTP + Uridine ⇌ GDP + H+ + UMP in the cytosol. GTP:uridine 5'-phosphotransferase (EC 2.7.1.48), encoded by pgn:PGN_1722 or pgt:PGTDC60_0557.
- UTP + Uridine ⇌ UDP + H+ + UMP in the cytosol. UTP:uridine 5'-phosphotransferase (EC 2.7.1.48), encoded by pgn:PGN_1722 or pgt:PGTDC60_0557.
- Uridine + dCTP ⇌ H+ + UMP + dCDP in the cytosol. dCTP:uridine 5'-phosphotransferase (EC 2.7.1.48), encoded by pgn:PGN_1722 or pgt:PGTDC60_0557.
- Uridine + TTP ⇌ H+ + UMP + dTDP in the cytosol. dTTP:uridine 5'-phosphotransferase (EC 2.7.1.48), encoded by pgn:PGN_1722 or pgt:PGTDC60_0557.
- ATP + Uridine ⇌ ADP + H+ + UMP in the cytosol. ATP:uridine 5'-phosphotransferase (EC 2.7.1.48), encoded by pgn:PGN_1722 or pgt:PGTDC60_0557.
- dATP + Uridine ⇌ H+ + UMP + dADP in the cytosol. dATP:uridine 5'-phosphotransferase (EC 2.7.1.48), encoded by pgn:PGN_1722 or pgt:PGTDC60_0557.
- H2O + UMP → Phosphate + Uridine in the cytosol. Rxnqt-4150 (EC 3.1.3.5), encoded by csh:Closa_3590 or pgi:PG_2163 or bxy:BXY_10430.
- H2O + H+ + Cytidine ⇌ NH3 + Uridine in the cytosol. Cytidine Deaminase (EC 3.5.4.5), encoded by pgi:PG_0030.
- Phosphate + Uridine ⇌ Uracil + Ribose 1-phosphate in the cytosol. Uridine:Phosphate Alpha-D-Ribosyltransferase (EC 2.4.2.2, 2.4.2.3), encoded by pgi:PG_1371.
- Phosphate + Deoxyuridine ⇌ Uracil + deoxyribose-1-phosphate in the cytosol. deoxyuridine:orthophosphate 2-deoxy-D-ribosyltransferase (EC 2.4.2.1, 2.4.2.23, 2.4.2.3), encoded by pgi:PG_0558 or pgi:PG_1371.
- ATP + H+ + UMP ⇌ ADP + UDP in the cytosol. Ump Kinase (EC 2.7.4.14, 2.7.4.22, 2.7.4.4), encoded by pgi:PG_1902 or pgn:PGN_0646.
- dATP + Cytidine ⇌ dADP + CMP + H+ in the cytosol. dATP:cytidine 5'-phosphotransferase (EC 2.7.1.48), encoded by pgn:PGN_1722 or pgt:PGTDC60_0557.
- TTP + Cytidine ⇌ dTDP + CMP + H+ in the cytosol. dTTP:cytidine 5'-phosphotransferase (EC 2.7.1.48), encoded by pgn:PGN_1722 or pgt:PGTDC60_0557.
- dCTP + Cytidine ⇌ CMP + dCDP + H+ in the cytosol. dCTP:cytidine 5'-phosphotransferase (EC 2.7.1.48), encoded by pgn:PGN_1722 or pgt:PGTDC60_0557.
- CDP + trdrd ⇌ H2O + dCDP + trdox in the cytosol. 2'-Deoxycytidine diphosphate:oxidized-thioredoxin 2'-oxidoreductase (EC 1.17.4.1), encoded by erb:A4V01_17815 or pgt:PGTDC60_1086.
- ATP + H+ + dCMP ⇌ ADP + dCDP in the cytosol. Cytidylate Kinase (EC 2.7.4.14, 2.7.4.25), encoded by pgn:PGN_0646.
- trdox + NADPH + H+ ⇌ trdrd + NADP in the cytosol. Thioredoxin Reductase (Nadph) (EC 1.6.4.5, 1.8.1.9), encoded by pgi:PG_1134 or tnr:Thena_0898 or mthn:4412656_02447 or mul:MUL_1479 or git:C6V83_10585.
- UDP + trdrd ⇌ H2O + dUDP + trdox in the cytosol. 2'-Deoxyuridine 5'-diphosphate:oxidized-thioredoxin (EC 1.17.4.1), encoded by erb:A4V01_17815 or pgt:PGTDC60_1086.
- dUTP + Cytidine ⇌ CMP + H+ + dUDP in the cytosol. dUTP:cytidine 5'-phosphotransferase (EC 2.7.1.48), encoded by pgn:PGN_1722 or pgt:PGTDC60_0557.
- dGTP + Cytidine ⇌ CMP + H+ + dGDP in the cytosol. dGTP:cytidine 5'-phosphotransferase (EC 2.7.1.48), encoded by pgn:PGN_1722 or pgt:PGTDC60_0557.
- Dihydrothymine + NAD ⇌ Thymine + NADH + H+ in the cytosol. 5,6-Dihydrothymine:NAD+ oxidoreductase (EC 1.3.1.1), encoded by cpor:BED41_04860.
- 5-Methylcytosine + H2O + H+ ⇌ Thymine + NH3 in the cytosol. 5-Methylcytosine aminohydrolase (EC 3.5.4.1), encoded by loki:Lokiarch_40350.
- H2O + 2 ATP + L-Glutamine + H2CO3 → Carbamoylphosphate + 2 ADP + Phosphate + L-Glutamate + 2 H+ in the cytosol. CARBPSYN-RXN (EC 6.3.5.5), encoded by haxi:HAALTHF_04080n or pgi:PG_0530 or pgi:PG_0529.
- L-Aspartate + Carbamoylphosphate → N-Carbamoyl-L-aspartate + Phosphate + H+ in the cytosol. ASPCARBTRANS-RXN (EC 2.1.3.2), encoded by pgi:PG_0357 or pgi:PG_0358.
- H+ + N-Carbamoyl-L-aspartate ⇌ H2O + S-Dihydroorotate in the cytosol. Dihydroorotase (EC 3.5.2.3), encoded by pgi:PG_0919.
- S-Dihydroorotate + O2 → H2O2 + Orotate in the cytosol. Dihydroorotate Dehydrogenase (Ambiguous) (EC 1.3.3.1, 1.3.98.1), encoded by pgi:PG_2055.
- Orotidylic acid + PPi + H+ ⇌ Orotate + PRPP in the cytosol. OPRT (EC 2.4.2.10), encoded by pgn:PGN_1140.
- NAD + S-Dihydroorotate ⇌ NADH + H+ + Orotate in the cytosol. (S)-Dihydroorotate:Nad+ Oxidoreductase (EC 1.3.1.14, 1.3.3.2), encoded by pgt:PGTDC60_1143.
- dUTP + H2O → PPi + 2 H+ + dUMP in the cytosol. Dutp Pyrophosphatase (EC 3.6.1.19, 3.6.1.23), encoded by pgt:PGTDC60_0698 or pgn:PGN_0997 or pgi:PG_1703.
- 5-10-Methylenetetrahydrofolate + dUMP → dTMP + Dihydrofolate in the cytosol. 5,10-Methylenetetrahydrofolate:dUMP C-methyltransferase (EC 2.1.1.45), encoded by pgi:PG_2060 or lbj:LBJ_0746.
- H2O + dTMP → Thymidine + Phosphate in the cytosol. 5'-nucleotidase (dTMP) (EC 3.1.3.35, 3.1.3.5), encoded by csh:Closa_3590 or pgi:PG_2163 or bxy:BXY_10430.
- Thymidine + ATP ⇌ dTMP + ADP + H+ in the cytosol. ATP:thymidine 5'-phosphotransferase (EC 2.7.1.21), encoded by pgi:PG_0925.
- ATP + H+ + dTMP → ADP + dTDP in the cytosol. ATP:dTMP phosphotransferase (EC 2.7.4.12, 2.7.4.13, 2.7.4.9), no gene assigned.
- H2O + dUMP → Phosphate + Deoxyuridine in the cytosol. 5'-Nucleotidase (Dump) (EC 3.1.3.5), encoded by csh:Closa_3590 or pgi:PG_2163 or bxy:BXY_10430.
- Deoxycytidine + H2O + H+ ⇌ Deoxyuridine + NH3 in the cytosol. Deoxycytidine aminohydrolase (EC 3.5.4.14, 3.5.4.5), encoded by pgi:PG_0030.
- ATP + Deoxyuridine ⇌ ADP + H+ + dUMP in the cytosol. ATP:deoxyuridine 5'-phosphotransferase (EC 2.7.1.21), encoded by pgi:PG_0925.
- H2O + H+ + dCMP ⇌ NH3 + dUMP in the cytosol. Dcmp Aminohydrolase (EC 3.5.4.12), encoded by pgi:PG_1856.
- 2',3'-Cyclic UMP + H2O ⇌ 3'-UMP + H+ in the cytosol. 2',3'-Cyclic UMP 3'-nucleotidohydrolase (EC 3.1.4.16), encoded by pgn:PGN_0282.
- H2O + 3'-UMP → Uridine + Phosphate in the cytosol. 3'-nucleotidase (3'-UMP) (EC 3.1.3.6), encoded by pgn:PGN_0282.
- 2',3'-Cyclic CMP + H2O ⇌ 3'-CMP + H+ in the cytosol. 2',3'-Cyclic CMP 3'-nucleotidohydrolase (EC 3.1.4.16), encoded by pgn:PGN_0282.
- H2O + 3'-CMP → Cytidine + Phosphate in the cytosol. 3'-nucleotidase (3'-cMP) (EC 3.1.3.6), encoded by pgn:PGN_0282.
- UTP + Cytidine ⇌ UDP + CMP + H+ in the cytosol. UTP:cytidine 5'-phosphotransferase (EC 2.7.1.48), encoded by pgn:PGN_1722 or pgt:PGTDC60_0557.
- ATP + Cytidine ⇌ ADP + CMP + H+ in the cytosol. ATP:cytidine 5'-phosphotransferase (EC 2.7.1.-, 2.7.1.213, 2.7.1.48), encoded by pgn:PGN_1722 or pgt:PGTDC60_0557.
- GTP + Cytidine ⇌ GDP + CMP + H+ in the cytosol. GTP:cytidine 5'-phosphotransferase (EC 2.7.1.-, 2.7.1.48), encoded by pgn:PGN_1722 or pgt:PGTDC60_0557.
- H2O + ATP + L-Glutamine + UTP → CTP + ADP + Phosphate + L-Glutamate + 2 H+ in the cytosol. CTP synthase (EC 6.3.4.2), encoded by pgt:PGTDC60_1644.
- ATP + NH3 + UTP → ADP + Phosphate + CTP + 2 H+ in the cytosol. Utp:Ammonia Ligase (Adp-Forming) (EC 6.3.4.2), encoded by pgt:PGTDC60_1644.
- Cytosine + H2O + H+ → NH3 + Uracil in the cytosol. Cytosine aminohydrolase (EC 3.5.4.1), encoded by loki:Lokiarch_40350.
- dCMP + H2O → Phosphate + Deoxycytidine in the cytosol. 5'-Nucleotidase (Dcmp) (EC 3.1.3.-, 3.1.3.5), encoded by csh:Closa_3590 or pgi:PG_2163 or bxy:BXY_10430.
- H2O + CMP → Phosphate + Cytidine in the cytosol. Cytidine-5'-Monophosphate Phosphohydrolase (EC 3.1.3.5, 3.1.3.91), encoded by csh:Closa_3590 or pgi:PG_2163 or bxy:BXY_10430.
- H+ + Orotidylic acid → CO2 + UMP in the cytosol. ODCase (EC 4.1.1.23), encoded by pgi:PG_0073.
- ATP + CMP + H+ ⇌ ADP + CDP in the cytosol. Cytidylate Kinase (EC 2.7.4.14, 2.7.4.25), encoded by pgn:PGN_0646.
- Hydracrylic acid + NADP ⇌ 3-Oxopropanoate + NADPH + H+ in the cytosol. 3-Hydroxypropionate:Nadp+ Oxidoreductase (EC 1.1.1.-, 1.1.1.298), encoded by pcre:NCTC12858_00599 or mmas:MYMAC_006564.

Genes: cpor:BED41_04860, pgi:PG_1134, tnr:Thena_0898, mthn:4412656_02447, mul:MUL_1479, git:C6V83_10585, pgi:PG_2060, lbj:LBJ_0746, haxi:HAALTHF_04080n, pgi:PG_0530, pgi:PG_0529, pgt:PGTDC60_0698, pgn:PGN_0997, pgi:PG_1703, pgn:PGN_1140, pgn:PGN_0282, pgn:PGN_1722, pgt:PGTDC60_0557, pgi:PG_0752, pgt:PGTDC60_1644, pgi:PG_0030, erb:A4V01_17815, pgt:PGTDC60_1086, pgi:PG_0558, pgi:PG_1371, pgi:PG_0357, pgi:PG_0358, loki:Lokiarch_40350, csh:Closa_3590, pgi:PG_2163, bxy:BXY_10430, pgi:PG_1902, pgn:PGN_0646, pgi:PG_0925, pgi:PG_2055, pgi:PG_0073, pgi:PG_1856, pgt:PGTDC60_1143, pcre:NCTC12858_00599, mmas:MYMAC_006564, pgi:PG_0919